AGORA2 Escherichia coli EC4448, a genome-scale metabolic model of Escherichia coli EC4448: subsystems with one or two reactions

Polycyclic aromatic hydrocarbon degradation
1. Salicylate hydroxylase (EC 1.14.13.1) (1H2NPTH)
   1-Hydroxy-2-naphthoate + 2 H+ + NADH + O2 -> 1,2-Naphthalenediol + CO2 + H2O + NAD+  (cytosol)
   Genes: WP_000170147.1
2. salicylate,NADH:oxygen oxidoreductase (1-hydroxylating, decarboxylating) (SALCACD), EC 1.14.13.1
   H+ + NADH + O2 + Salicylic acid, o-Hydroxybenzoic acid -> Catechol + CO2 + H2O + NAD+  (cytosol)
   Genes: WP_000170147.1

Zeatin biosynthesis
1. 2-Isopentenyl-diphosphate:ATP delta2-isopentenyltransferase (2IPDPIPT)
   ATP + Dimethylallyl diphosphate + H+ <-> Isopentenyladenosine-5-triphosphate + Diphosphate  (cytosol)
   Genes: WP_000764731.1 or ECEC4448_RS21970
2. 2-Isopentenyl-diphosphate:ADP delta2-isopentenyltransferase (IPDPIPT)
   ADP + Dimethylallyl diphosphate + H+ <-> Isopnetenyladenosine-5-diphosphate + Diphosphate  (cytosol)
   Genes: WP_000764731.1 or ECEC4448_RS21970

Toluene degradation
1. (3S)-3-Hydroxyacyl-CoA:NAD+ oxidoreductase (3HACOAOR)
   (Hydroxymethylphenyl)succinyl-CoA + NAD+ <-> Benzoylsuccinyl-CoA + H+ + NADH  (cytosol)
   Genes: ECEC4448_RS25810 or ECEC4448_RS17160
2. 4-Carboxymethyl-4-methylbut-2-en-1,4-olide methylmutase (CMMBMM)
   4-Methylmuconolactone <-> 3-Methylmuconolactone  (cytosol)
   Genes: WP_001295318.1

Carbon fixation pathways in prokaryotes
1. 3-Hydroxypropionyl-CoA hydro-lyase (3HPCOAHL)
   3-hydroxypropanoyl-CoA(4-) <-> H2O + acryloyl-CoA(4-)  (cytosol)
   Genes: (ECEC4448_RS25810 or ECEC4448_RS17160) or (WP_001069467.1 or ECEC4448_RS13615)

Glycine, serine and threonine metabolism
1. 2-Aminobut-2-enoate aminohydrolase (spontaneous) (ABAH)
   2-Aminobut-2-enoate + H2O <-> 2-Oxobutanoate + Ammonium  (cytosol)
   Genes: ECEC4448_RS13955

Atrazine degradation
1. biuret amidohydrolase (BUAMDH)
   Biuret + H2O <-> Allophanate + Ammonium  (cytosol)
   Genes: ECEC4448_RS22480 or WP_000114984.1
2. Biuret amidohydrolase (BURTADH)
   Biuret + H2O + H+ <-> CO2 + Ammonium + Urea  (cytosol)
   Genes: ECEC4448_RS22480 or WP_000114984.1

Transport, extracellular
1. Benzamide diffusion extracellular to periplasm (BZAMtex)
   Benzamide [extracellular space] <-> Benzamide [periplasm]

C5-branched dibasic acid metabolism
1. (3S)-citryl-CoA oxaloacetate-lyase (acetyl-CoA-forming) (CCOAOAAL)
   (3S)-Citryl-CoA <-> Acetyl-CoA + H+ + Oxaloacetate  (cytosol)
   Genes: ECEC4448_RS08265 or WP_000478717.1

Oxidative phosphorylation
1. Cytochrome c peroxidase (CCP), EC 1.11.1.5
   2 Ferrocytochrome C + Hydrogen peroxide + 2 H+ -> 2 Ferricytochrome c + 2 H2O  (cytosol)
   Genes: WP_000784815.1
2. Inorganic Diphosphatase (PPA), EC 3.6.1.1
   H2O + Diphosphate -> H+ + 2 phosphate  (cytosol)
   Genes: WP_000055075.1 or ECEC4448_RS27945

Steroid metabolism
1. 3alpha,7alpha,24-trihydroxy-5beta-cholestanoyl-CoA oxidoreductase (NAD) (CE5166OR)
   25(S)-trihydroxycoprostanoyl-CoA + NAD+ <-> 3a,7a-Dihydroxy-5b-24-oxocholestanoyl-CoA + H+ + NADH  (cytosol)
   Genes: ECEC4448_RS25810 or ECEC4448_RS17160
2. 11-Deoxycorticosterone ketol-isomerase (DOCTNKI)
   11-deoxycorticosterone <-> 20-Hydroxy-3-oxopregn-4-en-21-al  (cytosol)
   Genes: ECEC4448_RS19880 or WP_001033899.1

Biosynthesis of siderophore group nonribosomal peptides
1. isochorismatase (ICHORT), EC 3.3.2.1
   H2O + Isochorismate -> 2,3-Dihydro-2,3-dihydroxybenzoate + Pyruvate  (cytosol)
   Genes: ECEC4448_RS04100 or WP_000891621.1
2. 2,3-dihydro-2,3-dihydroxybenzoate dehydrogenase (DHBD), EC 1.3.1.28
   2,3-Dihydro-2,3-dihydroxybenzoate + NAD+ <-> 2,3-Dihydroxybenzoate + H+ + NADH  (cytosol)
   Genes: ECEC4448_RS04105

Polyketide sugar unit biosynthesis
1. CDP-4-dehydro-3,6-dideoxy-D-glucose:NAD+ 3-oxydoreductase (DHDDOGOR)
   CDP-4-dehydro-3-6-dideoxy-D-glucose + H2O + NAD+ <-> CDP-4-dehydro-6-deoxy-D-glucose + H+ + NADH  (cytosol)
   Genes: WP_000643340.1 or WP_000667043.1
2. CDP-4-dehydro-3,6-dideoxy-D-glucose:NADP+ 3-oxydoreductase (DHDGOR)
   CDP-4-dehydro-3-6-dideoxy-D-glucose + H2O + NADP+ <-> CDP-4-dehydro-6-deoxy-D-glucose + H+ + NADPH  (cytosol)
   Genes: WP_000643340.1 or WP_000667043.1

Nicotine degradation
1. 2,3-Dimethylmalate pyruvate-lyase (DMMPL)
   2,3-Dimethylmalate <-> Propionate + Pyruvate  (cytosol)
   Genes: WP_000640002.1
2. Methylitaconate delta2-delta3-isomerase (MACNTDI)
   Methylitaconate <-> 2,3-Dimethylmaleate  (cytosol)
   Genes: WP_000151584.1

Diterpenoid biosynthesis
1. (Gibberellin-9),2-oxoglutarate:oxygen oxidoreductase (3beta-hydroxylating) (G92OGLUOR)
   2-Oxoglutarate + Gibberellin A9 + O2 <-> CO2 + Gibberellin A4 + Succinate  (cytosol)
   Genes: WP_000004024.1
2. (Gibberellin-20),2-oxoglutarate:oxygen oxidoreductase (3beta-hydroxylating) (GOGOR)
   2-Oxoglutarate + Gibberellin 20 + O2 -> CO2 + Gibberellin 1 + Succinate  (cytosol)
   Genes: WP_000004024.1

Heparan sulfate degradation
1. B-galactosidase (Lactulose) (GALASE_LACTL)
   H2O + Lactulose -> D-Fructose + D-Galactose  (cytosol)
   Genes: 1005534.3.3916_12.peg or 1005534.3.519_12.peg

tRNA Charging
1. glutamyl-tRNA reductase (GLUTRR), EC 1.2.1.70
   L-Glutamyl-tRNA(Glu) + H+ + NADPH -> L-Glutamate 1-semialdehyde + NADP+ + tRNA (Glu)  (cytosol)
   Genes: ECEC4448_RS09500 or WP_001299679.1
2. Glutamyl-tRNA synthetase (GLUTRS), EC 6.1.1.17
   ATP + L-glutamate + tRNA (Glu) -> AMP + L-Glutamyl-tRNA(Glu) + Diphosphate  (cytosol)
   Genes: ECEC4448_RS17915

Glycosphingolipid metabolism
1. Beta-Galactosidase (HMR_0819), EC 3.2.1.23
   gibberellin A1(1-) + H2O -> GA2 + D-Galactose  (cytosol)
   Genes: ECEC4448_RS02840 or WP_000177947.1

Arachidonic acid metabolism
1. Glutathione Peroxidase (HMR_0960), EC 1.11.1.9
   5(S)-HPETE(1-) + 2 Reduced glutathione -> 5(S)-HETE + Oxidized glutathione + H2O  (cytosol)
   Genes: ECEC4448_RS12845 or WP_001154193.1

Bile acid synthesis
1. Propanoyl Coenzyme A C-Acyltransferase cytosolic (HMR_1710c)
   3a,7a-Dihydroxy-5b-24-oxocholestanoyl-CoA + CoA -> chenodeoxycholoyl coenzyme a + Propanoyl-CoA  (cytosol)
   Genes: WP_001301800.1 or ECEC4448_RS02830
2. Alcohol Dehydrogenase Bile Acid Biosynthesis (r0739)
   NAD+ + 5beta-cholestane-3alpha,7alpha,26-triol <-> H+ + NADH + 3alpha,7alpha-dihydroxy-5beta-cholestan-26-al  (cytosol)
   Genes: ECEC4448_RS02750 or ECEC4448_RS28130 or ECEC4448_RS24175 or ECEC4448_RS09655 or ECEC4448_RS11255

Histone phosphorylation
1. [Protein]-L-serine epimerase (LSERE)
   Protein serine <-> [Protein]-D-serine  (cytosol)
   Genes: ECEC4448_RS26505 or WP_000201819.1
2. ATP:protein-L-histidine N(pi)-phosphotransferase (PHPT)
   ATP + Protein histidine -> ADP + H+ + Protein N-pros-phosphohistidine  (cytosol)
   Genes: ECEC4448_RS16930 or ECEC4448_RS21630 or WP_000095707.1

Limonene and pinene degradation
1. cis-2-Methyl-5-isopropylhexa-2,5-dienal dehydrogenase (MIPHDDH)
   cis-2-Methyl-5-isopropylhexa-2,5-dienal + H2O + NAD+ <-> cis-2-Methyl-5-isopropylhexa-2,5-dienoic acid + 2 H+ + NADH  (cytosol)
   Genes: ECEC4448_RS23150 or WP_000799956.1
2. trans-2-Methyl-5-isopropylhexa-2,5-dienal dehydrogenase (TMIPHDH)
   H2O + NAD+ + trans-2-Methyl-5-isopropylhexa-2,5-dienal <-> 2 H+ + NADH + trans-2-Methyl-5-isopropylhexa-2,5-dienoic acid  (cytosol)
   Genes: ECEC4448_RS23150 or WP_000799956.1

D-Arginine and D-ornithine metabolism
1. Ornithine racemase (ORNR)
   Ornithine <-> D-ornithinium(1+)  (cytosol)
   Genes: ECEC4448_RS17160 or ECEC4448_RS25810

Cyanoamino acid metabolism
1. (Z)-phenylacetaldehyde-oxime hydro-lyase (PACALDOHL)
   (Z)-Phenylacetaldehyde oxime <-> Benzyl cyanide + H2O  (cytosol)
   Genes: ECEC4448_RS09435 or ECEC4448_RS27025

CoA catabolism
1. (R)-Pantetheine Amidohydrolase (PNTEH), EC 3.5.1.92
   H2O + pantetheine -> cysteaminium + (R)-Pantothenate  (cytosol)
   Genes: WP_000368529.1 or ECEC4448_RS13020
2. ATP:Pantothenate 4-Phosphotransferase (r0679), EC 2.7.1.33
   N-[(R)-pantothenoyl]-L-cysteinate + ATP <-> N-((R)-4-Phosphopantothenoyl)-L-cysteine + ADP + H+  (cytosol)
   Genes: ECEC4448_RS26520

Lipoate metabolism
1. RE1944 (RE1944C), EC 2.3.1.65
   ATP + Lipoate <-> lipoyl-AMP(1-) + Diphosphate  (cytosol)
   Genes: ECEC4448_RS33795

Isoquinoline alkaloid biosynthesis
1. (R)-reticuline:NADP+ oxidoreductase (RTCLNOR)
   1,2-Dehydroreticulinium + NADPH <-> NADP+ + (R)-Reticuline  (cytosol)
   Genes: WP_001143832.1 or ECEC4448_RS23710
2. S-Adenosyl-L-methionine:unsaturated-phospholipid methyltransferase (SALMMT)
   S-Adenosyl-L-methionine + Phospholipid olefinic fatty acid <-> S-Adenosyl-L-homocysteine + H+ + Phospholipid methylene fatty acid  (cytosol)
   Genes: ECEC4448_RS25755

Carbon fixation in photosynthetic organisms
1. Sedoheptulose 1,7-bisphosphate 1-phosphohydrolase (S17BPH)
   H2O + Sedoheptulose 1,7-bisphosphate -> phosphate + Sedoheptulose 7-phosphate  (cytosol)
   Genes: ECEC4448_RS14980

Selenoamino acid metabolism
1. Se-Adenosylselenohomocysteine Hydrolase (SEAHCYSHYD), EC 3.3.1.1
   H2O + Se-Adenosylselenohomocysteine -> Adenosine + Selenohomocysteine  (cytosol)
   Genes: WP_000891621.1
2. Selenophosphate Synthase (SELNPS), EC 2.7.9.3
   ATP + H2O + Selenide -> AMP + phosphate + Selenophosphate  (cytosol)
   Genes: ECEC4448_RS13125 or (WP_000371930.1 or WP_001302096.1)